One subsystem of AGORA2 Acinetobacter baumannii NIPH 80, a genome-scale metabolic model of Acinetobacter baumannii NIPH 80, version 2.01: 19 reactions and 22 genes.

- Flavin adenine dinucleotide reduced + Ubiquinone-8 <=> Flavin adenine dinucleotide oxidized + Ubiquinol-8 in the cytosol. succinate dehyrdogenase (EC 1.3.99.1), encoded by (F913_RS10885 and F913_RS10880) or F913_RS10870 or F913_RS10875.
- 3-Carboxy-1-hydroxypropyl-ThPP + lipoamide <=> S-Succinyldihydrolipoamide + Thiamine diphosphate in the cytosol. 3-Carboxy-1-hydroxypropyl-ThPP:lipoamide (EC 1.2.4.2), encoded by 1217629.3.1239_11.peg or 1217629.3.1240_12.peg or 1217629.3.1241_13.peg.
- 2-Oxoglutarate + proton + Thiamine diphosphate => 3-Carboxy-1-hydroxypropyl-ThPP + Carbon dioxide in the cytosol. 2-oxoglutarate dehydrogenase (EC 1.2.4.2), encoded by 1217629.3.1239_11.peg or 1217629.3.1240_12.peg or 1217629.3.1241_13.peg.
- Citrate <=> cis-Aconitate + Water in the cytosol. aconitase (half-reaction A, Citrate hydro-lyase) (EC 4.2.1.3), encoded by F913_RS13770 or (F913_RS13770 and F913_RS21925).
- cis-Aconitate + Water <=> Isocitrate in the cytosol. aconitase (half-reaction B, Isocitrate hydro-lyase) (EC 4.2.1.3), encoded by F913_RS13770 or (F913_RS21925 and F913_RS13770).
- Isocitrate + Nicotinamide adenine dinucleotide phosphate => 2-Oxoglutarate + Carbon dioxide + Nicotinamide adenine dinucleotide phosphate - reduced in the cytosol. Isocitrate Dehydrogenase (NADP) (EC 1.1.1.42), encoded by 1217629.3.1454_10.peg or 1217629.3.1454_10.peg or 1217629.3.1456_7.peg.
- Isocitrate => glyoxylate + Succinate in the cytosol. Isocitrate lyase (EC 4.1.3.1), encoded by 1217629.3.3108_41.peg.
- Flavin adenine dinucleotide oxidized + Succinate => Flavin adenine dinucleotide reduced + Fumarate in the cytosol. succinate dehydrogenase, no gene assigned.
- Fumarate + Ubiquinol-8 => Ubiquinone-8 + Succinate in the cytosol. fumarate reductase (EC 1.3.99.1), no gene assigned.
- Ubiquinone-8 + Succinate => Fumarate + Ubiquinol-8 in the cytosol. succinate dehydrogenase (irreversible) (EC 1.3.5.2), encoded by 1217629.3.1234_29.peg or 1217629.3.1235_33.peg.
- Fumarate + Water <=> L-malate in the cytosol. Fumarase (EC 4.2.1.2), encoded by 1217629.3.2015_36.peg or 1217629.3.3559_34.peg.
- Flavin adenine dinucleotide oxidized + L-malate => Flavin adenine dinucleotide reduced + Oxaloacetate in the cytosol. (S)-Malate:FAD oxidoreductase, irreversible, encoded by F913_RS20335.
- Acetyl-CoA + Water + Oxaloacetate => Citrate + Coenzyme A + proton in the cytosol. citrate synthase (EC 2.3.3.1, 2.3.3.16, 2.3.3.3), no gene assigned.
- Citrate + Coenzyme A + proton <=> Acetyl-CoA + Water + Oxaloacetate in the cytosol. Oxaloacetate synthase, reversible (EC 2.3.3.1, 2.3.3.3, 4.1.3.7), encoded by 1217629.3.1233.peg.
- L-malate + Nicotinamide adenine dinucleotide <=> proton + Nicotinamide adenine dinucleotide - reduced + Oxaloacetate in the cytosol. Malate Dehydrogenase (EC 1.1.1.299, 1.1.1.37), encoded by 1217629.3.452_38.peg.
- L-malate + Nicotinamide adenine dinucleotide => Carbon dioxide + Nicotinamide adenine dinucleotide - reduced + Pyruvate in the cytosol. malic enzyme (NAD) (EC 1.1.1.38), encoded by F913_RS07965.
- Menaquinone 8 + Succinate => Fumarate + Menaquinol 8 in the cytosol. succinate dehydrogenase (irreversible) (menaquinone8), encoded by 1217629.3.1234_29.peg or 1217629.3.1235_33.peg.
- ATP + Coenzyme A + Succinate <=> ADP + hydrogenphosphate + Succinyl-CoA in the cytosol. succinyl-CoA synthetase (ADP-forming) (EC 6.2.1.5), encoded by 1217629.3.1242_21.peg or 1217629.3.1243_20.peg.
- dihydrolipoamide + Succinyl-CoA => S-Succinyldihydrolipoamide + Coenzyme A in the cytosol. succinyl-CoA:enzyme N6-(dihydrolipoyl)lysine S-succinyltransferase, irreversible, encoded by 1217629.3.1239_11.peg or 1217629.3.1240_12.peg or 1217629.3.1241_13.peg.

Subsystem: Citric acid cycle